1-acyl-sn-glycerol-3-phosphate acyltransferase alpha (gene AGPAT1, UniProt Q99943, HMDBP01581, locus 6p21.3); also called 1-AGP acyltransferase 1, 1-AGPAT 1, 1-acylglycerol-3-phosphate O-acyltransferase 1, LPAAT-alpha, Lysophosphatidic acid acyltransferase alpha, Protein G15 (part 74 of 96)

Organism: Homo sapiens

Pathways:
De Novo Triacylglycerol Biosynthesis TG(24:0/22:4(7Z,10Z,13Z,16Z)/16:1(9Z)) (SMP20473); De Novo Triacylglycerol Biosynthesis TG(24:0/22:4(7Z,10Z,13Z,16Z)/18:1(11Z)) (SMP20474); De Novo Triacylglycerol Biosynthesis TG(24:0/22:4(7Z,10Z,13Z,16Z)/18:1(9Z)) (SMP20475); De Novo Triacylglycerol Biosynthesis TG(24:0/22:4(7Z,10Z,13Z,16Z)/18:2(9Z,12Z)) (SMP20480); De Novo Triacylglycerol Biosynthesis TG(24:0/22:4(7Z,10Z,13Z,16Z)/18:3(6Z,9Z,12Z)) (SMP20481); De Novo Triacylglycerol Biosynthesis TG(24:0/22:4(7Z,10Z,13Z,16Z)/18:3(9Z,12Z,15Z)) (SMP20486); De Novo Triacylglycerol Biosynthesis TG(24:0/22:4(7Z,10Z,13Z,16Z)/18:4(6Z,9Z,12Z,15Z)) (SMP20487); De Novo Triacylglycerol Biosynthesis TG(24:0/22:4(7Z,10Z,13Z,16Z)/20:1(11Z)) (SMP20476); De Novo Triacylglycerol Biosynthesis TG(24:0/22:4(7Z,10Z,13Z,16Z)/20:2(11Z,14Z)) (SMP37055); De Novo Triacylglycerol Biosynthesis TG(24:0/22:4(7Z,10Z,13Z,16Z)/20:3(5Z,8Z,11Z)) (SMP20477); De Novo Triacylglycerol Biosynthesis TG(24:0/22:4(7Z,10Z,13Z,16Z)/20:3(8Z,11Z,14Z)) (SMP37056); De Novo Triacylglycerol Biosynthesis TG(24:0/22:4(7Z,10Z,13Z,16Z)/20:4(5Z,8Z,11Z,14Z)) (SMP20482); De Novo Triacylglycerol Biosynthesis TG(24:0/22:4(7Z,10Z,13Z,16Z)/20:4(8Z,11Z,14Z,17Z)) (SMP20488); De Novo Triacylglycerol Biosynthesis TG(24:0/22:4(7Z,10Z,13Z,16Z)/20:5(5Z,8Z,11Z,14Z,17Z)) (SMP20489); De Novo Triacylglycerol Biosynthesis TG(24:0/22:4(7Z,10Z,13Z,16Z)/22:1(13Z)) (SMP20478); De Novo Triacylglycerol Biosynthesis TG(24:0/22:4(7Z,10Z,13Z,16Z)/22:2(13Z,16Z)) (SMP20483); De Novo Triacylglycerol Biosynthesis TG(24:0/22:4(7Z,10Z,13Z,16Z)/22:4(7Z,10Z,13Z,16Z)) (SMP20484); De Novo Triacylglycerol Biosynthesis TG(24:0/22:4(7Z,10Z,13Z,16Z)/22:5(4Z,7Z,10Z,13Z,16Z)) (SMP20485); De Novo Triacylglycerol Biosynthesis TG(24:0/22:4(7Z,10Z,13Z,16Z)/22:5(7Z,10Z,13Z,16Z,19Z)) (SMP20490); De Novo Triacylglycerol Biosynthesis TG(24:0/22:4(7Z,10Z,13Z,16Z)/22:6(4Z,7Z,10Z,13Z,16Z,19Z)) (SMP20491); De Novo Triacylglycerol Biosynthesis TG(24:0/22:4(7Z,10Z,13Z,16Z)/24:0) (SMP20471); De Novo Triacylglycerol Biosynthesis TG(24:0/22:4(7Z,10Z,13Z,16Z)/24:1(15Z)) (SMP20479); De Novo Triacylglycerol Biosynthesis TG(24:0/22:5(4Z,7Z,10Z,13Z,16Z)/14:1(9Z)) (SMP20493); De Novo Triacylglycerol Biosynthesis TG(24:0/22:5(4Z,7Z,10Z,13Z,16Z)/16:1(9Z)) (SMP20494); De Novo Triacylglycerol Biosynthesis TG(24:0/22:5(4Z,7Z,10Z,13Z,16Z)/18:1(11Z)) (SMP20495); De Novo Triacylglycerol Biosynthesis TG(24:0/22:5(4Z,7Z,10Z,13Z,16Z)/18:1(9Z)) (SMP20496); De Novo Triacylglycerol Biosynthesis TG(24:0/22:5(4Z,7Z,10Z,13Z,16Z)/18:2(9Z,12Z)) (SMP20501); De Novo Triacylglycerol Biosynthesis TG(24:0/22:5(4Z,7Z,10Z,13Z,16Z)/18:3(6Z,9Z,12Z)) (SMP20502); De Novo Triacylglycerol Biosynthesis TG(24:0/22:5(4Z,7Z,10Z,13Z,16Z)/18:3(9Z,12Z,15Z)) (SMP20507); De Novo Triacylglycerol Biosynthesis TG(24:0/22:5(4Z,7Z,10Z,13Z,16Z)/18:4(6Z,9Z,12Z,15Z)) (SMP20508); De Novo Triacylglycerol Biosynthesis TG(24:0/22:5(4Z,7Z,10Z,13Z,16Z)/20:1(11Z)) (SMP20497); De Novo Triacylglycerol Biosynthesis TG(24:0/22:5(4Z,7Z,10Z,13Z,16Z)/20:2(11Z,14Z)) (SMP37057); De Novo Triacylglycerol Biosynthesis TG(24:0/22:5(4Z,7Z,10Z,13Z,16Z)/20:3(5Z,8Z,11Z)) (SMP20498); De Novo Triacylglycerol Biosynthesis TG(24:0/22:5(4Z,7Z,10Z,13Z,16Z)/20:3(8Z,11Z,14Z)) (SMP37058); De Novo Triacylglycerol Biosynthesis TG(24:0/22:5(4Z,7Z,10Z,13Z,16Z)/20:4(5Z,8Z,11Z,14Z)) (SMP20503); De Novo Triacylglycerol Biosynthesis TG(24:0/22:5(4Z,7Z,10Z,13Z,16Z)/20:4(8Z,11Z,14Z,17Z)) (SMP20509); De Novo Triacylglycerol Biosynthesis TG(24:0/22:5(4Z,7Z,10Z,13Z,16Z)/20:5(5Z,8Z,11Z,14Z,17Z)) (SMP20510); De Novo Triacylglycerol Biosynthesis TG(24:0/22:5(4Z,7Z,10Z,13Z,16Z)/22:1(13Z)) (SMP20499); De Novo Triacylglycerol Biosynthesis TG(24:0/22:5(4Z,7Z,10Z,13Z,16Z)/22:2(13Z,16Z)) (SMP20504); De Novo Triacylglycerol Biosynthesis TG(24:0/22:5(4Z,7Z,10Z,13Z,16Z)/22:4(7Z,10Z,13Z,16Z)) (SMP20505); De Novo Triacylglycerol Biosynthesis TG(24:0/22:5(4Z,7Z,10Z,13Z,16Z)/22:5(4Z,7Z,10Z,13Z,16Z)) (SMP20506); De Novo Triacylglycerol Biosynthesis TG(24:0/22:5(4Z,7Z,10Z,13Z,16Z)/22:5(7Z,10Z,13Z,16Z,19Z)) (SMP20511); De Novo Triacylglycerol Biosynthesis TG(24:0/22:5(4Z,7Z,10Z,13Z,16Z)/22:6(4Z,7Z,10Z,13Z,16Z,19Z)) (SMP20512); De Novo Triacylglycerol Biosynthesis TG(24:0/22:5(4Z,7Z,10Z,13Z,16Z)/24:0) (SMP20492); De Novo Triacylglycerol Biosynthesis TG(24:0/22:5(4Z,7Z,10Z,13Z,16Z)/24:1(15Z)) (SMP20500); De Novo Triacylglycerol Biosynthesis TG(24:0/22:5(7Z,10Z,13Z,16Z,19Z)/14:1(9Z)) (SMP20598); De Novo Triacylglycerol Biosynthesis TG(24:0/22:5(7Z,10Z,13Z,16Z,19Z)/16:1(9Z)) (SMP20599); De Novo Triacylglycerol Biosynthesis TG(24:0/22:5(7Z,10Z,13Z,16Z,19Z)/18:1(11Z)) (SMP20600); De Novo Triacylglycerol Biosynthesis TG(24:0/22:5(7Z,10Z,13Z,16Z,19Z)/18:1(9Z)) (SMP20601); De Novo Triacylglycerol Biosynthesis TG(24:0/22:5(7Z,10Z,13Z,16Z,19Z)/18:2(9Z,12Z)) (SMP20606); De Novo Triacylglycerol Biosynthesis TG(24:0/22:5(7Z,10Z,13Z,16Z,19Z)/18:3(6Z,9Z,12Z)) (SMP20607); De Novo Triacylglycerol Biosynthesis TG(24:0/22:5(7Z,10Z,13Z,16Z,19Z)/18:3(9Z,12Z,15Z)) (SMP20612); De Novo Triacylglycerol Biosynthesis TG(24:0/22:5(7Z,10Z,13Z,16Z,19Z)/18:4(6Z,9Z,12Z,15Z)) (SMP20613); De Novo Triacylglycerol Biosynthesis TG(24:0/22:5(7Z,10Z,13Z,16Z,19Z)/20:1(11Z)) (SMP20602); De Novo Triacylglycerol Biosynthesis TG(24:0/22:5(7Z,10Z,13Z,16Z,19Z)/20:2(11Z,14Z)) (SMP37059); De Novo Triacylglycerol Biosynthesis TG(24:0/22:5(7Z,10Z,13Z,16Z,19Z)/20:3(5Z,8Z,11Z)) (SMP20603); De Novo Triacylglycerol Biosynthesis TG(24:0/22:5(7Z,10Z,13Z,16Z,19Z)/20:3(8Z,11Z,14Z)) (SMP37060); De Novo Triacylglycerol Biosynthesis TG(24:0/22:5(7Z,10Z,13Z,16Z,19Z)/20:4(5Z,8Z,11Z,14Z)) (SMP20608); De Novo Triacylglycerol Biosynthesis TG(24:0/22:5(7Z,10Z,13Z,16Z,19Z)/20:4(8Z,11Z,14Z,17Z)) (SMP20614); De Novo Triacylglycerol Biosynthesis TG(24:0/22:5(7Z,10Z,13Z,16Z,19Z)/20:5(5Z,8Z,11Z,14Z,17Z)) (SMP20615); De Novo Triacylglycerol Biosynthesis TG(24:0/22:5(7Z,10Z,13Z,16Z,19Z)/22:1(13Z)) (SMP20604); De Novo Triacylglycerol Biosynthesis TG(24:0/22:5(7Z,10Z,13Z,16Z,19Z)/22:2(13Z,16Z)) (SMP20609); De Novo Triacylglycerol Biosynthesis TG(24:0/22:5(7Z,10Z,13Z,16Z,19Z)/22:4(7Z,10Z,13Z,16Z)) (SMP20610); De Novo Triacylglycerol Biosynthesis TG(24:0/22:5(7Z,10Z,13Z,16Z,19Z)/22:5(4Z,7Z,10Z,13Z,16Z)) (SMP20611); De Novo Triacylglycerol Biosynthesis TG(24:0/22:5(7Z,10Z,13Z,16Z,19Z)/22:5(7Z,10Z,13Z,16Z,19Z)) (SMP20616); De Novo Triacylglycerol Biosynthesis TG(24:0/22:5(7Z,10Z,13Z,16Z,19Z)/22:6(4Z,7Z,10Z,13Z,16Z,19Z)) (SMP20617); De Novo Triacylglycerol Biosynthesis TG(24:0/22:5(7Z,10Z,13Z,16Z,19Z)/24:0) (SMP20597); De Novo Triacylglycerol Biosynthesis TG(24:0/22:5(7Z,10Z,13Z,16Z,19Z)/24:1(15Z)) (SMP20605); De Novo Triacylglycerol Biosynthesis TG(24:0/22:6(4Z,7Z,10Z,13Z,16Z,19Z)/14:1(9Z)) (SMP20619); De Novo Triacylglycerol Biosynthesis TG(24:0/22:6(4Z,7Z,10Z,13Z,16Z,19Z)/16:1(9Z)) (SMP20620); De Novo Triacylglycerol Biosynthesis TG(24:0/22:6(4Z,7Z,10Z,13Z,16Z,19Z)/18:1(11Z)) (SMP20621); De Novo Triacylglycerol Biosynthesis TG(24:0/22:6(4Z,7Z,10Z,13Z,16Z,19Z)/18:1(9Z)) (SMP20622); De Novo Triacylglycerol Biosynthesis TG(24:0/22:6(4Z,7Z,10Z,13Z,16Z,19Z)/18:2(9Z,12Z)) (SMP20627); De Novo Triacylglycerol Biosynthesis TG(24:0/22:6(4Z,7Z,10Z,13Z,16Z,19Z)/18:3(6Z,9Z,12Z)) (SMP20628); De Novo Triacylglycerol Biosynthesis TG(24:0/22:6(4Z,7Z,10Z,13Z,16Z,19Z)/18:3(9Z,12Z,15Z)) (SMP20633); De Novo Triacylglycerol Biosynthesis TG(24:0/22:6(4Z,7Z,10Z,13Z,16Z,19Z)/18:4(6Z,9Z,12Z,15Z)) (SMP20634); De Novo Triacylglycerol Biosynthesis TG(24:0/22:6(4Z,7Z,10Z,13Z,16Z,19Z)/20:1(11Z)) (SMP20623); De Novo Triacylglycerol Biosynthesis TG(24:0/22:6(4Z,7Z,10Z,13Z,16Z,19Z)/20:2(11Z,14Z)) (SMP37061); De Novo Triacylglycerol Biosynthesis TG(24:0/22:6(4Z,7Z,10Z,13Z,16Z,19Z)/20:3(5Z,8Z,11Z)) (SMP20624); De Novo Triacylglycerol Biosynthesis TG(24:0/22:6(4Z,7Z,10Z,13Z,16Z,19Z)/20:3(8Z,11Z,14Z)) (SMP37062); De Novo Triacylglycerol Biosynthesis TG(24:0/22:6(4Z,7Z,10Z,13Z,16Z,19Z)/20:4(5Z,8Z,11Z,14Z)) (SMP20629); De Novo Triacylglycerol Biosynthesis TG(24:0/22:6(4Z,7Z,10Z,13Z,16Z,19Z)/20:4(8Z,11Z,14Z,17Z)) (SMP20635); De Novo Triacylglycerol Biosynthesis TG(24:0/22:6(4Z,7Z,10Z,13Z,16Z,19Z)/20:5(5Z,8Z,11Z,14Z,17Z)) (SMP20636); De Novo Triacylglycerol Biosynthesis TG(24:0/22:6(4Z,7Z,10Z,13Z,16Z,19Z)/22:1(13Z)) (SMP20625); De Novo Triacylglycerol Biosynthesis TG(24:0/22:6(4Z,7Z,10Z,13Z,16Z,19Z)/22:2(13Z,16Z)) (SMP20630); De Novo Triacylglycerol Biosynthesis TG(24:0/22:6(4Z,7Z,10Z,13Z,16Z,19Z)/22:4(7Z,10Z,13Z,16Z)) (SMP20631); De Novo Triacylglycerol Biosynthesis TG(24:0/22:6(4Z,7Z,10Z,13Z,16Z,19Z)/22:5(4Z,7Z,10Z,13Z,16Z)) (SMP20632); De Novo Triacylglycerol Biosynthesis TG(24:0/22:6(4Z,7Z,10Z,13Z,16Z,19Z)/22:5(7Z,10Z,13Z,16Z,19Z)) (SMP20637); De Novo Triacylglycerol Biosynthesis TG(24:0/22:6(4Z,7Z,10Z,13Z,16Z,19Z)/22:6(4Z,7Z,10Z,13Z,16Z,19Z)) (SMP20638); De Novo Triacylglycerol Biosynthesis TG(24:0/22:6(4Z,7Z,10Z,13Z,16Z,19Z)/24:0) (SMP20618); De Novo Triacylglycerol Biosynthesis TG(24:0/22:6(4Z,7Z,10Z,13Z,16Z,19Z)/24:1(15Z)) (SMP20626); De Novo Triacylglycerol Biosynthesis TG(24:0/24:0/14:1(9Z)) (SMP20199); De Novo Triacylglycerol Biosynthesis TG(24:0/24:0/16:1(9Z)) (SMP20200); De Novo Triacylglycerol Biosynthesis TG(24:0/24:0/18:1(11Z)) (SMP20201); De Novo Triacylglycerol Biosynthesis TG(24:0/24:0/18:1(9Z)) (SMP20202); De Novo Triacylglycerol Biosynthesis TG(24:0/24:0/18:2(9Z,12Z)) (SMP20207); De Novo Triacylglycerol Biosynthesis TG(24:0/24:0/18:3(6Z,9Z,12Z)) (SMP20208); De Novo Triacylglycerol Biosynthesis TG(24:0/24:0/18:3(9Z,12Z,15Z)) (SMP20213); De Novo Triacylglycerol Biosynthesis TG(24:0/24:0/18:4(6Z,9Z,12Z,15Z)) (SMP20214); De Novo Triacylglycerol Biosynthesis TG(24:0/24:0/20:1(11Z)) (SMP20203); De Novo Triacylglycerol Biosynthesis TG(24:0/24:0/20:2(11Z,14Z)) (SMP37063); De Novo Triacylglycerol Biosynthesis TG(24:0/24:0/20:3(5Z,8Z,11Z)) (SMP20204); De Novo Triacylglycerol Biosynthesis TG(24:0/24:0/20:3(8Z,11Z,14Z)) (SMP37064); De Novo Triacylglycerol Biosynthesis TG(24:0/24:0/20:4(5Z,8Z,11Z,14Z)) (SMP20209); De Novo Triacylglycerol Biosynthesis TG(24:0/24:0/20:4(8Z,11Z,14Z,17Z)) (SMP20215); De Novo Triacylglycerol Biosynthesis TG(24:0/24:0/20:5(5Z,8Z,11Z,14Z,17Z)) (SMP20216); De Novo Triacylglycerol Biosynthesis TG(24:0/24:0/22:1(13Z)) (SMP20205); De Novo Triacylglycerol Biosynthesis TG(24:0/24:0/22:2(13Z,16Z)) (SMP20210); De Novo Triacylglycerol Biosynthesis TG(24:0/24:0/22:4(7Z,10Z,13Z,16Z)) (SMP20211); De Novo Triacylglycerol Biosynthesis TG(24:0/24:0/22:5(4Z,7Z,10Z,13Z,16Z)) (SMP20212); De Novo Triacylglycerol Biosynthesis TG(24:0/24:0/22:5(7Z,10Z,13Z,16Z,19Z)) (SMP20217); De Novo Triacylglycerol Biosynthesis TG(24:0/24:0/22:6(4Z,7Z,10Z,13Z,16Z,19Z)) (SMP20218); De Novo Triacylglycerol Biosynthesis TG(24:0/24:0/24:0) (SMP20198); De Novo Triacylglycerol Biosynthesis TG(24:0/24:0/24:1(15Z)) (SMP20206); De Novo Triacylglycerol Biosynthesis TG(24:0/24:1(15Z)/14:1(9Z)) (SMP20367); De Novo Triacylglycerol Biosynthesis TG(24:0/24:1(15Z)/16:1(9Z)) (SMP20368); De Novo Triacylglycerol Biosynthesis TG(24:0/24:1(15Z)/18:1(11Z)) (SMP20369); De Novo Triacylglycerol Biosynthesis TG(24:0/24:1(15Z)/18:1(9Z)) (SMP20370); De Novo Triacylglycerol Biosynthesis TG(24:0/24:1(15Z)/18:2(9Z,12Z)) (SMP20375); De Novo Triacylglycerol Biosynthesis TG(24:0/24:1(15Z)/18:3(6Z,9Z,12Z)) (SMP20376); De Novo Triacylglycerol Biosynthesis TG(24:0/24:1(15Z)/18:3(9Z,12Z,15Z)) (SMP20381); De Novo Triacylglycerol Biosynthesis TG(24:0/24:1(15Z)/18:4(6Z,9Z,12Z,15Z)) (SMP20382); De Novo Triacylglycerol Biosynthesis TG(24:0/24:1(15Z)/20:1(11Z)) (SMP20371); De Novo Triacylglycerol Biosynthesis TG(24:0/24:1(15Z)/20:2(11Z,14Z)) (SMP37065); De Novo Triacylglycerol Biosynthesis TG(24:0/24:1(15Z)/20:3(5Z,8Z,11Z)) (SMP20372); De Novo Triacylglycerol Biosynthesis TG(24:0/24:1(15Z)/20:3(8Z,11Z,14Z)) (SMP37066); De Novo Triacylglycerol Biosynthesis TG(24:0/24:1(15Z)/20:4(5Z,8Z,11Z,14Z)) (SMP20377); De Novo Triacylglycerol Biosynthesis TG(24:0/24:1(15Z)/20:4(8Z,11Z,14Z,17Z)) (SMP20383); De Novo Triacylglycerol Biosynthesis TG(24:0/24:1(15Z)/20:5(5Z,8Z,11Z,14Z,17Z)) (SMP20384); De Novo Triacylglycerol Biosynthesis TG(24:0/24:1(15Z)/22:1(13Z)) (SMP20373); De Novo Triacylglycerol Biosynthesis TG(24:0/24:1(15Z)/22:2(13Z,16Z)) (SMP20378); De Novo Triacylglycerol Biosynthesis TG(24:0/24:1(15Z)/22:4(7Z,10Z,13Z,16Z)) (SMP20379); De Novo Triacylglycerol Biosynthesis TG(24:0/24:1(15Z)/22:5(4Z,7Z,10Z,13Z,16Z)) (SMP20380); De Novo Triacylglycerol Biosynthesis TG(24:0/24:1(15Z)/22:5(7Z,10Z,13Z,16Z,19Z)) (SMP20385); De Novo Triacylglycerol Biosynthesis TG(24:0/24:1(15Z)/22:6(4Z,7Z,10Z,13Z,16Z,19Z)) (SMP20386); De Novo Triacylglycerol Biosynthesis TG(24:0/24:1(15Z)/24:0) (SMP20366); De Novo Triacylglycerol Biosynthesis TG(24:0/24:1(15Z)/24:1(15Z)) (SMP20374); De Novo Triacylglycerol Biosynthesis TG(24:1(15Z)/14:0/18:2(9Z,12Z)) (SMP23778); De Novo Triacylglycerol Biosynthesis TG(24:1(15Z)/14:0/18:3(6Z,9Z,12Z)) (SMP23779); De Novo Triacylglycerol Biosynthesis TG(24:1(15Z)/14:0/18:3(9Z,12Z,15Z)) (SMP23784); De Novo Triacylglycerol Biosynthesis TG(24:1(15Z)/14:0/18:4(6Z,9Z,12Z,15Z)) (SMP23785); De Novo Triacylglycerol Biosynthesis TG(24:1(15Z)/14:0/20:2(11Z,14Z)) (SMP37067); De Novo Triacylglycerol Biosynthesis TG(24:1(15Z)/14:0/20:3(8Z,11Z,14Z)) (SMP37068); De Novo Triacylglycerol Biosynthesis TG(24:1(15Z)/14:0/20:4(5Z,8Z,11Z,14Z)) (SMP23780); De Novo Triacylglycerol Biosynthesis TG(24:1(15Z)/14:0/20:4(8Z,11Z,14Z,17Z)) (SMP23786); De Novo Triacylglycerol Biosynthesis TG(24:1(15Z)/14:0/20:5(5Z,8Z,11Z,14Z,17Z)) (SMP23787); De Novo Triacylglycerol Biosynthesis TG(24:1(15Z)/14:0/22:2(13Z,16Z)) (SMP23781); De Novo Triacylglycerol Biosynthesis TG(24:1(15Z)/14:0/22:4(7Z,10Z,13Z,16Z)) (SMP23782); De Novo Triacylglycerol Biosynthesis TG(24:1(15Z)/14:0/22:5(4Z,7Z,10Z,13Z,16Z)) (SMP23783); De Novo Triacylglycerol Biosynthesis TG(24:1(15Z)/14:0/22:5(7Z,10Z,13Z,16Z,19Z)) (SMP23788); De Novo Triacylglycerol Biosynthesis TG(24:1(15Z)/14:0/22:6(4Z,7Z,10Z,13Z,16Z,19Z)) (SMP23789); De Novo Triacylglycerol Biosynthesis TG(24:1(15Z)/14:0/24:1(15Z)) (SMP23777); De Novo Triacylglycerol Biosynthesis TG(24:1(15Z)/14:1(9Z)/18:2(9Z,12Z)) (SMP23869); De Novo Triacylglycerol Biosynthesis TG(24:1(15Z)/14:1(9Z)/18:3(6Z,9Z,12Z)) (SMP23870); De Novo Triacylglycerol Biosynthesis TG(24:1(15Z)/14:1(9Z)/18:3(9Z,12Z,15Z)) (SMP23875); De Novo Triacylglycerol Biosynthesis TG(24:1(15Z)/14:1(9Z)/18:4(6Z,9Z,12Z,15Z)) (SMP23876); De Novo Triacylglycerol Biosynthesis TG(24:1(15Z)/14:1(9Z)/20:2(11Z,14Z)) (SMP37069); De Novo Triacylglycerol Biosynthesis TG(24:1(15Z)/14:1(9Z)/20:3(8Z,11Z,14Z)) (SMP37070); De Novo Triacylglycerol Biosynthesis TG(24:1(15Z)/14:1(9Z)/20:4(5Z,8Z,11Z,14Z)) (SMP23871); De Novo Triacylglycerol Biosynthesis TG(24:1(15Z)/14:1(9Z)/20:4(8Z,11Z,14Z,17Z)) (SMP23877); De Novo Triacylglycerol Biosynthesis TG(24:1(15Z)/14:1(9Z)/20:5(5Z,8Z,11Z,14Z,17Z)) (SMP23878); De Novo Triacylglycerol Biosynthesis TG(24:1(15Z)/14:1(9Z)/22:2(13Z,16Z)) (SMP23872); De Novo Triacylglycerol Biosynthesis TG(24:1(15Z)/14:1(9Z)/22:4(7Z,10Z,13Z,16Z)) (SMP23873); De Novo Triacylglycerol Biosynthesis TG(24:1(15Z)/14:1(9Z)/22:5(4Z,7Z,10Z,13Z,16Z)) (SMP23874); De Novo Triacylglycerol Biosynthesis TG(24:1(15Z)/14:1(9Z)/22:5(7Z,10Z,13Z,16Z,19Z)) (SMP23879); De Novo Triacylglycerol Biosynthesis TG(24:1(15Z)/14:1(9Z)/22:6(4Z,7Z,10Z,13Z,16Z,19Z)) (SMP23880); De Novo Triacylglycerol Biosynthesis TG(24:1(15Z)/14:1(9Z)/24:1(15Z)) (SMP23868); De Novo Triacylglycerol Biosynthesis TG(24:1(15Z)/15:0/18:2(9Z,12Z)) (SMP23791); De Novo Triacylglycerol Biosynthesis TG(24:1(15Z)/15:0/18:3(6Z,9Z,12Z)) (SMP23792); De Novo Triacylglycerol Biosynthesis TG(24:1(15Z)/15:0/18:3(9Z,12Z,15Z)) (SMP23797); De Novo Triacylglycerol Biosynthesis TG(24:1(15Z)/15:0/18:4(6Z,9Z,12Z,15Z)) (SMP23798); De Novo Triacylglycerol Biosynthesis TG(24:1(15Z)/15:0/20:2(11Z,14Z)) (SMP37071); De Novo Triacylglycerol Biosynthesis TG(24:1(15Z)/15:0/20:3(8Z,11Z,14Z)) (SMP37072); De Novo Triacylglycerol Biosynthesis TG(24:1(15Z)/15:0/20:4(5Z,8Z,11Z,14Z)) (SMP23793); De Novo Triacylglycerol Biosynthesis TG(24:1(15Z)/15:0/20:4(8Z,11Z,14Z,17Z)) (SMP23799); De Novo Triacylglycerol Biosynthesis TG(24:1(15Z)/15:0/20:5(5Z,8Z,11Z,14Z,17Z)) (SMP23800); De Novo Triacylglycerol Biosynthesis TG(24:1(15Z)/15:0/22:2(13Z,16Z)) (SMP23794); De Novo Triacylglycerol Biosynthesis TG(24:1(15Z)/15:0/22:4(7Z,10Z,13Z,16Z)) (SMP23795); De Novo Triacylglycerol Biosynthesis TG(24:1(15Z)/15:0/22:5(4Z,7Z,10Z,13Z,16Z)) (SMP23796); De Novo Triacylglycerol Biosynthesis TG(24:1(15Z)/15:0/22:5(7Z,10Z,13Z,16Z,19Z)) (SMP23801); De Novo Triacylglycerol Biosynthesis TG(24:1(15Z)/15:0/22:6(4Z,7Z,10Z,13Z,16Z,19Z)) (SMP23802); De Novo Triacylglycerol Biosynthesis TG(24:1(15Z)/15:0/24:1(15Z)) (SMP23790); De Novo Triacylglycerol Biosynthesis TG(24:1(15Z)/16:0/18:2(9Z,12Z)) (SMP23804); De Novo Triacylglycerol Biosynthesis TG(24:1(15Z)/16:0/18:3(6Z,9Z,12Z)) (SMP23805); De Novo Triacylglycerol Biosynthesis TG(24:1(15Z)/16:0/18:3(9Z,12Z,15Z)) (SMP23810); De Novo Triacylglycerol Biosynthesis TG(24:1(15Z)/16:0/18:4(6Z,9Z,12Z,15Z)) (SMP23811); De Novo Triacylglycerol Biosynthesis TG(24:1(15Z)/16:0/20:2(11Z,14Z)) (SMP37073); De Novo Triacylglycerol Biosynthesis TG(24:1(15Z)/16:0/20:3(8Z,11Z,14Z)) (SMP37074); De Novo Triacylglycerol Biosynthesis TG(24:1(15Z)/16:0/20:4(5Z,8Z,11Z,14Z)) (SMP23806); De Novo Triacylglycerol Biosynthesis TG(24:1(15Z)/16:0/20:4(8Z,11Z,14Z,17Z)) (SMP23812); De Novo Triacylglycerol Biosynthesis TG(24:1(15Z)/16:0/20:5(5Z,8Z,11Z,14Z,17Z)) (SMP23813); De Novo Triacylglycerol Biosynthesis TG(24:1(15Z)/16:0/22:2(13Z,16Z)) (SMP23807); De Novo Triacylglycerol Biosynthesis TG(24:1(15Z)/16:0/22:4(7Z,10Z,13Z,16Z)) (SMP23808); De Novo Triacylglycerol Biosynthesis TG(24:1(15Z)/16:0/22:5(4Z,7Z,10Z,13Z,16Z)) (SMP23809); De Novo Triacylglycerol Biosynthesis TG(24:1(15Z)/16:0/22:5(7Z,10Z,13Z,16Z,19Z)) (SMP23814); De Novo Triacylglycerol Biosynthesis TG(24:1(15Z)/16:0/22:6(4Z,7Z,10Z,13Z,16Z,19Z)) (SMP23815); De Novo Triacylglycerol Biosynthesis TG(24:1(15Z)/16:0/24:1(15Z)) (SMP23803); De Novo Triacylglycerol Biosynthesis TG(24:1(15Z)/16:1(9Z)/18:2(9Z,12Z)) (SMP23882); De Novo Triacylglycerol Biosynthesis TG(24:1(15Z)/16:1(9Z)/18:3(6Z,9Z,12Z)) (SMP23883); De Novo Triacylglycerol Biosynthesis TG(24:1(15Z)/16:1(9Z)/18:3(9Z,12Z,15Z)) (SMP23888); De Novo Triacylglycerol Biosynthesis TG(24:1(15Z)/16:1(9Z)/18:4(6Z,9Z,12Z,15Z)) (SMP23889); De Novo Triacylglycerol Biosynthesis TG(24:1(15Z)/16:1(9Z)/20:2(11Z,14Z)) (SMP37075); De Novo Triacylglycerol Biosynthesis TG(24:1(15Z)/16:1(9Z)/20:3(8Z,11Z,14Z)) (SMP37076); De Novo Triacylglycerol Biosynthesis TG(24:1(15Z)/16:1(9Z)/20:4(5Z,8Z,11Z,14Z)) (SMP23884); De Novo Triacylglycerol Biosynthesis TG(24:1(15Z)/16:1(9Z)/20:4(8Z,11Z,14Z,17Z)) (SMP23890); De Novo Triacylglycerol Biosynthesis TG(24:1(15Z)/16:1(9Z)/20:5(5Z,8Z,11Z,14Z,17Z)) (SMP23891); De Novo Triacylglycerol Biosynthesis TG(24:1(15Z)/16:1(9Z)/22:2(13Z,16Z)) (SMP23885); De Novo Triacylglycerol Biosynthesis TG(24:1(15Z)/16:1(9Z)/22:4(7Z,10Z,13Z,16Z)) (SMP23886); De Novo Triacylglycerol Biosynthesis TG(24:1(15Z)/16:1(9Z)/22:5(4Z,7Z,10Z,13Z,16Z)) (SMP23887); De Novo Triacylglycerol Biosynthesis TG(24:1(15Z)/16:1(9Z)/22:5(7Z,10Z,13Z,16Z,19Z)) (SMP23892); De Novo Triacylglycerol Biosynthesis TG(24:1(15Z)/16:1(9Z)/22:6(4Z,7Z,10Z,13Z,16Z,19Z)) (SMP23893); De Novo Triacylglycerol Biosynthesis TG(24:1(15Z)/16:1(9Z)/24:1(15Z)) (SMP23881); De Novo Triacylglycerol Biosynthesis TG(24:1(15Z)/18:0/18:2(9Z,12Z)) (SMP23817); De Novo Triacylglycerol Biosynthesis TG(24:1(15Z)/18:0/18:3(6Z,9Z,12Z)) (SMP23818); De Novo Triacylglycerol Biosynthesis TG(24:1(15Z)/18:0/18:3(9Z,12Z,15Z)) (SMP23823); De Novo Triacylglycerol Biosynthesis TG(24:1(15Z)/18:0/18:4(6Z,9Z,12Z,15Z)) (SMP23824); De Novo Triacylglycerol Biosynthesis TG(24:1(15Z)/18:0/20:2(11Z,14Z)) (SMP37077); De Novo Triacylglycerol Biosynthesis TG(24:1(15Z)/18:0/20:3(8Z,11Z,14Z)) (SMP37078); De Novo Triacylglycerol Biosynthesis TG(24:1(15Z)/18:0/20:4(5Z,8Z,11Z,14Z)) (SMP23819); De Novo Triacylglycerol Biosynthesis TG(24:1(15Z)/18:0/20:4(8Z,11Z,14Z,17Z)) (SMP23825); De Novo Triacylglycerol Biosynthesis TG(24:1(15Z)/18:0/20:5(5Z,8Z,11Z,14Z,17Z)) (SMP23826); De Novo Triacylglycerol Biosynthesis TG(24:1(15Z)/18:0/22:2(13Z,16Z)) (SMP23820); De Novo Triacylglycerol Biosynthesis TG(24:1(15Z)/18:0/22:4(7Z,10Z,13Z,16Z)) (SMP23821); De Novo Triacylglycerol Biosynthesis TG(24:1(15Z)/18:0/22:5(4Z,7Z,10Z,13Z,16Z)) (SMP23822); De Novo Triacylglycerol Biosynthesis TG(24:1(15Z)/18:0/22:5(7Z,10Z,13Z,16Z,19Z)) (SMP23827); De Novo Triacylglycerol Biosynthesis TG(24:1(15Z)/18:0/22:6(4Z,7Z,10Z,13Z,16Z,19Z)) (SMP23828); De Novo Triacylglycerol Biosynthesis TG(24:1(15Z)/18:0/24:1(15Z)) (SMP23816); De Novo Triacylglycerol Biosynthesis TG(24:1(15Z)/18:1(11Z)/18:2(9Z,12Z)) (SMP23895); De Novo Triacylglycerol Biosynthesis TG(24:1(15Z)/18:1(11Z)/18:3(6Z,9Z,12Z)) (SMP23896); De Novo Triacylglycerol Biosynthesis TG(24:1(15Z)/18:1(11Z)/18:3(9Z,12Z,15Z)) (SMP23901); De Novo Triacylglycerol Biosynthesis TG(24:1(15Z)/18:1(11Z)/18:4(6Z,9Z,12Z,15Z)) (SMP23902); De Novo Triacylglycerol Biosynthesis TG(24:1(15Z)/18:1(11Z)/20:2(11Z,14Z)) (SMP37079); De Novo Triacylglycerol Biosynthesis TG(24:1(15Z)/18:1(11Z)/20:3(8Z,11Z,14Z)) (SMP37080); De Novo Triacylglycerol Biosynthesis TG(24:1(15Z)/18:1(11Z)/20:4(5Z,8Z,11Z,14Z)) (SMP23897); De Novo Triacylglycerol Biosynthesis TG(24:1(15Z)/18:1(11Z)/20:4(8Z,11Z,14Z,17Z)) (SMP23903); De Novo Triacylglycerol Biosynthesis TG(24:1(15Z)/18:1(11Z)/20:5(5Z,8Z,11Z,14Z,17Z)) (SMP23904); De Novo Triacylglycerol Biosynthesis TG(24:1(15Z)/18:1(11Z)/22:2(13Z,16Z)) (SMP23898); De Novo Triacylglycerol Biosynthesis TG(24:1(15Z)/18:1(11Z)/22:4(7Z,10Z,13Z,16Z)) (SMP23899); De Novo Triacylglycerol Biosynthesis TG(24:1(15Z)/18:1(11Z)/22:5(4Z,7Z,10Z,13Z,16Z)) (SMP23900); De Novo Triacylglycerol Biosynthesis TG(24:1(15Z)/18:1(11Z)/22:5(7Z,10Z,13Z,16Z,19Z)) (SMP23905)